Virion - Hepatitis viruses - Saccharolobus islandicus LAL14/1
KEGG pathway sic03272
Organism: Saccharolobus islandicus LAL14/1 (Prokaryotes > Archaea > Thermoproteota > Saccharolobus)
Projected from a reference pathway through KEGG orthologs, so not all of it need apply to this organism.
Class: Genetic Information Processing > Information processing in viruses

[Genes]
  SiL_1171: ATPases of the AAA+ class [K12196]
